reductive acetyl coenzyme A pathway I (homoacetogenic bacteria) in an organism or community that the file does not name
Subsystem of Generated by homology with MetaCyc database (JunGeng/Microbiota-D3), a genome-scale metabolic model of an organism or community that the file does not name. It holds 5 reactions and 4 genes.

1. formate--tetrahydrofolate ligase;formate:tetrahydrofolate ligase;formyltetrahydrofolate synthetase;formate:tetrahydropteroylpolyglutamate ligase;formate-tetrahydrofolate ligase, EC 6.3.4.3
   ATP + formate + H4PteGlun <=> ADP + FORMYL-THF-GLU-N + phosphate  (system)
   Genes: WP_004609680.1
   Rhea 20224; KEGG R00943

2. methenyl tetrahydrofolate cyclohydrolase;methenyltetrahydrofolate cyclohydrolase;5,10-methenyltetrahydrofolate 5-hydrolase (decyclizing);5,10-methenyl-tetrahydropteroyl-[gamma-Glu] 5-hydrolase (decyclizing), EC 3.5.4.9
   5-10-METHENYL-THF-GLU-N + H2O <=> FORMYL-THF-GLU-N + H+  (system)
   Genes: WP_039904854.1
   Rhea 23703; KEGG R01655

3. NADP-dependent formate dehydrogenase, EC 1.17.1.10
   formate + NADP+ <=> CO2 + NADPH  (system)
   Genes: WP_004610133.1
   Rhea 12003; KEGG R00134

4. 5,10-methylenetetrahydrofolate reductase;methylene tetrahydrofolate reductase, EC 1.5.1.20
   (-)CH2H4folate + NADH + H+ => 5-METHYL-THF-GLU-N + NAD+  (system)
   Genes: WP_004608681.1
   KEGG R07168

5. NADP-dependent methylene tetrahydrofolate dehydrogenase;NADP+-dependent methylenetetrahydrofolate dehydrogenase;NADP-dependent methylenetetrahydrofolate dehydrogenase;5,10-methylenetetrahydrofolate:NADP+ oxidoreductase, EC 1.5.1.5
   (-)CH2H4folate + NADP+ <=> 5-10-METHENYL-THF-GLU-N + NADPH  (system)
   Genes: WP_039904854.1
   Rhea 22815; KEGG R01220